GCF_900116735.1 (pascalaldo/bigg_models_data): ATP-driven transport
Organism: an organism or community that the file does not name
12 reactions and 20 genes.
The model file names no subsystems; reactions are grouped by the subsystem or pathway that their identifiers have in BiGG, VMH, KEGG or MetaCyc, so a group may be only a fragment of its pathway.

reaction | equation | compartment | EC | gene rule | PMID
ARGabc: L-arginine transport via ABC system | L-Arginine [extracellular space] + ATP [cytosol] + H2O [cytosol] → ADP [cytosol] + L-Arginine [cytosol] + H+ [cytosol] + Phosphate [cytosol] | several | 3.6.3.21 | CLOINNGCF_900116735_09475 or CLOINNGCF_900116735_15110 or CLOINNGCF_900116735_15115 or (CLOINNGCF_900116735_08585 and CLOINNGCF_900116735_08590 and CLOINNGCF_900116735_08595) | -
ASNabc: L-asparagine transport via ABC system | L-Asparagine [extracellular space] + ATP [cytosol] + H2O [cytosol] → ADP [cytosol] + L-Asparagine [cytosol] + H+ [cytosol] + Phosphate [cytosol] | several | - | CLOINNGCF_900116735_09475 or CLOINNGCF_900116735_15110 or CLOINNGCF_900116735_15115 | -
GLYabc: Glycine transport via ABC system | ATP [cytosol] + Glycine [extracellular space] + H2O [cytosol] → ADP [cytosol] + Glycine [cytosol] + H+ [cytosol] + Phosphate [cytosol] | several | - | CLOINNGCF_900116735_09475 or CLOINNGCF_900116735_15110 or CLOINNGCF_900116735_15115 | -
LYSabc: L-lysine transport via ABC system | ATP [cytosol] + H2O [cytosol] + L-Lysine [extracellular space] → ADP [cytosol] + H+ [cytosol] + L-Lysine [cytosol] + Phosphate [cytosol] | several | 3.6.3.21 | CLOINNGCF_900116735_09475 or CLOINNGCF_900116735_15110 or CLOINNGCF_900116735_15115 | -
NAabc | ATP [cytosol] + H2O [cytosol] + Sodium [extracellular space] → ADP [cytosol] + H+ [cytosol] + Sodium [cytosol] + Phosphate [cytosol] | several | - | CLOINNGCF_900116735_08810 or CLOINNGCF_900116735_11015 | -
NO3abc | ATP [cytosol] + H2O [cytosol] + Nitrate [extracellular space] → ADP [cytosol] + H+ [cytosol] + Nitrate [cytosol] + Phosphate [cytosol] | several | - | CLOINNGCF_900116735_08440 or CLOINNGCF_900116735_19165 or (CLOINNGCF_900116735_18505 and CLOINNGCF_900116735_18510 and CLOINNGCF_900116735_18515) | -
PHEabc | ATP [cytosol] + H2O [cytosol] + L-Phenylalanine [extracellular space] → ADP [cytosol] + H+ [cytosol] + L-Phenylalanine [cytosol] + Phosphate [cytosol] | several | - | CLOINNGCF_900116735_09475 or CLOINNGCF_900116735_15110 or CLOINNGCF_900116735_15115 | -
PPATabc | ATP [cytosol] + H2O [cytosol] + Phosphonate [extracellular space] → ADP [cytosol] + H+ [cytosol] + Phosphate [cytosol] + Phosphonate [cytosol] | several | - | CLOINNGCF_900116735_10575 or CLOINNGCF_900116735_10590 | -
SERabc: L-serine transport via ABC system | ATP [cytosol] + H2O [cytosol] + L-Serine [extracellular space] → ADP [cytosol] + H+ [cytosol] + Phosphate [cytosol] + L-Serine [cytosol] | several | - | CLOINNGCF_900116735_09475 or CLOINNGCF_900116735_15110 or CLOINNGCF_900116735_15115 | -
THRabc: L-threonine transport via ABC system | ATP [cytosol] + H2O [cytosol] + L-Threonine [extracellular space] → ADP [cytosol] + H+ [cytosol] + Phosphate [cytosol] + L-Threonine [cytosol] | several | - | CLOINNGCF_900116735_09475 or CLOINNGCF_900116735_15110 or CLOINNGCF_900116735_15115 or (CLOINNGCF_900116735_20435 and CLOINNGCF_900116735_20440 and CLOINNGCF_900116735_20445 and CLOINNGCF_900116735_20450 and CLOINNGCF_900116735_20455) | -
TRPabc | ATP [cytosol] + H2O [cytosol] + L-Tryptophan [extracellular space] → ADP [cytosol] + H+ [cytosol] + Phosphate [cytosol] + L-Tryptophan [cytosol] | several | - | CLOINNGCF_900116735_09475 or CLOINNGCF_900116735_15110 or CLOINNGCF_900116735_15115 | -
TYRabc | ATP [cytosol] + H2O [cytosol] + L-Tyrosine [extracellular space] → ADP [cytosol] + H+ [cytosol] + Phosphate [cytosol] + L-Tyrosine [cytosol] | several | - | CLOINNGCF_900116735_09475 or CLOINNGCF_900116735_15110 or CLOINNGCF_900116735_15115 | -

Genes: CLOINNGCF_900116735_09475, CLOINNGCF_900116735_15110, CLOINNGCF_900116735_15115, CLOINNGCF_900116735_08585, CLOINNGCF_900116735_08590, CLOINNGCF_900116735_08595, CLOINNGCF_900116735_08810, CLOINNGCF_900116735_11015, CLOINNGCF_900116735_08440, CLOINNGCF_900116735_19165, CLOINNGCF_900116735_18505, CLOINNGCF_900116735_18510, CLOINNGCF_900116735_18515, CLOINNGCF_900116735_10575, CLOINNGCF_900116735_10590, CLOINNGCF_900116735_20435, CLOINNGCF_900116735_20440, CLOINNGCF_900116735_20445, CLOINNGCF_900116735_20450, CLOINNGCF_900116735_20455